Bacterial secretion system - Burkholderia humptydooensis 2002721687
KEGG pathway bul03070
Organism: Burkholderia humptydooensis 2002721687 (Prokaryotes > Bacteria > Betaproteobacteria > Burkholderia)
Projected from a reference pathway through KEGG orthologs, so not all of it need apply to this organism.
Class: Environmental Information Processing > Membrane transport

Genes:
- BW21_2630: outer membrane efflux family protein [K12340]
- BW21_555: outer membrane efflux family protein [K12340]
- BW21_5769: outer membrane efflux family protein [K12340]
- eprI (BW21_2040): type III secretion apparatus needle protein [K03221]
- eprI (BW21_6021): type III secretion apparatus needle protein [K03221]
- BW21_2029: type III secretion outer membrane pore, YscC/HrcC family [K03219]
- BW21_6087: type III secretion outer membrane pore, YscC/HrcC family [K03219]
- BW21_6098: bacterial type II/III secretion system short domain protein [K03219]
- BW21_2037: type III secretion apparatus lipoprotein, YscJ/HrcJ family [K03222]
- BW21_6118: type III secretion apparatus lipoprotein, YscJ/HrcJ family [K03222]
- epaP (BW21_2019): type III secretion apparatus protein, YscR/HrcR family [K03226]
- epaP (BW21_6111): type III secretion apparatus protein, YscR/HrcR family [K03226]
- BW21_2018: type III secretion, HrpO family protein [K03227]
- BW21_6110: type III secretion, HrpO family protein [K03227]
- epaR (BW21_2017): type III secretion apparatus protein SpaR/YscT/HrcT [K03228]
- BW21_3693: bacterial export s, 1 family protein [K03228]
- epaR (BW21_6123): type III secretion apparatus protein SpaR/YscT/HrcT [K03228]
- escU (BW21_2016): escU [K03229]
- BW21_3692: flhB HrpN YscU SpaS family protein [K03229]
- BW21_6115: type III secretion, YscU/HrpY family protein [K03229]
- BW21_2024: type III secretion, HrcV family protein [K03230]
- BW21_3691: FHIPEP family protein [K03230]
- invA (BW21_6016): invasion protein invA [K03230]
- BW21_6114: type III secretion, HrcV family protein [K03230]
- BW21_2023: type III secretion apparatus H+-transporting two-sector ATPase [K03224; EC 7.4.2.8]
- BW21_3690: ATPase, FliI/YscN family protein [K03224; EC 7.4.2.8]
- BW21_6121: type III secretion apparatus H+-transporting two-sector ATPase [K03224; EC 7.4.2.8]
- BW21_2020: surface presentation of antigens family protein [K03225]
- epaO (BW21_6011): type III secretion apparatus protein, YscQ/HrcQ family [K03225]
- epaO (BW21_6112): type III secretion apparatus protein, YscQ/HrcQ family [K03225]
- BW21_6120: type III secretion apparatus protein, HrpE/YscL family [K03223]
- gspD (BW21_192): type II secretion system protein D [K02453]
- BW21_189: type IV pilus biogenesis family protein [K02452]
- gspF (BW21_190): type II secretion system protein F [K02455]
- gspF (BW21_1952): type II secretion system protein F [K02455]
- gspG (BW21_188): type II secretion system protein G [K02456]
- gspH (BW21_187): type II secretion system protein H [K02457]
- gspH (BW21_1953): type II secretion system protein H [K02457]
- gspI (BW21_186): type II secretion system protein I [K02458]
- gspI (BW21_1945): type II secretion system protein I [K02458]
- BW21_185: hypothetical protein [K02459]
- BW21_1946: hypothetical protein [K02459]
- BW21_184: type II secretion system (T2SS), K family protein [K02460]
- BW21_1960: type II secretion system (T2SS), K family protein [K02460]
- gspL (BW21_183): type II secretion system protein L [K02461]
- BW21_182: type II secretion system (T2SS), M family protein [K02462]
- gspE (BW21_191): type II secretion system protein E [K02454; EC 7.4.2.8]
- secD (BW21_831): export membrane protein SecD [K03072]
- secF (BW21_830): export membrane protein SecF [K03074]
- secE (BW21_416): preprotein translocase, SecE subunit [K03073]
- secG (BW21_2766): preprotein translocase, SecG subunit [K03075]
- secY (BW21_450): preprotein translocase, SecY subunit [K03076]
- yajC (BW21_832): preprotein translocase, YajC subunit [K03210]
- yidC (BW21_116): membrane protein insertase [K03217]
- secA (BW21_658): preprotein translocase, SecA subunit [K03070; EC 7.4.2.8]
- ftsY (BW21_3383): signal recognition particle-docking protein FtsY [K03110]
- secB (BW21_3437): protein-export chaperone SecB [K03071]
- ffh (BW21_708): signal recognition particle protein [K03106; EC 3.6.5.4]
- tatA (BW21_519): twin arginine-targeting translocase, TatA/E family protein [K03116]
- tatB (BW21_520): twin arginine-targeting protein translocase TatB [K03117]
- tatC (BW21_521): twin arginine-targeting protein translocase TatC [K03118]
- BW21_1940: Rhs element Vgr family protein [K11904]
- BW21_2547: Rhs element Vgr family protein [K11904]
- BW21_2899: Rhs element Vgr family protein [K11904]
- BW21_4141: Rhs element Vgr family protein [K11904]
- BW21_4166: Rhs element Vgr family protein [K11904]
- BW21_4451: Rhs element Vgr family protein [K11904]
- BW21_4902: Rhs element Vgr family protein [K11904]
- BW21_5032: Rhs element Vgr family protein [K11904]
- BW21_5033: Rhs element Vgr family protein [K11904]
- BW21_536: Rhs element Vgr family protein [K11904]
- BW21_5458: Rhs element Vgr family protein [K11904]
- BW21_5754: Rhs element Vgr family protein [K11904]
- BW21_5983: Rhs element Vgr family protein [K11904]
- BW21_6039: phage-related baseplate assembly family protein [K11904]
- BW21_6079: Rhs element Vgr family protein [K11904]
- BW21_6234: Rhs element Vgr family protein [K11904]
- BW21_4151: type VI secretion system effector, Hcp1 family protein [K11903]
- BW21_5027: hypothetical protein [K11903]
- BW21_544: type VI secretion system effector, Hcp1 family protein [K11903]
- hcpC (BW21_5978): major exported protein [K11903]
- BW21_4152: type VI secretion lipofamily protein [K11906]
- BW21_4437: type VI secretion lipofamily protein [K11906]
- BW21_5039: type VI secretion lipofamily protein [K11906]
- BW21_540: type VI secretion lipofamily protein [K11906]
- BW21_4155: intracellular multiplication and macrophage-killing family protein [K11891]
- BW21_4440: intracellular multiplication and macrophage-killing family protein [K11891]
- BW21_5042: intracellular multiplication and macrophage-killing family protein [K11891]
- BW21_552: intracellular multiplication and macrophage-killing family protein [K11891]
- BW21_5991: hypothetical protein [K11891]
- BW21_4154: type VI secretion system peptidoglycan-associated domain protein [K11892]
- BW21_4439: type VI secretion system peptidoglycan-associated domain protein [K11892]
- BW21_5041: type IV/VI secretion system, DotU family domain protein [K11892]
- BW21_538: type IV/VI secretion system, DotU family domain protein [K11892]
- BW21_5990: type IV/VI secretion system, DotU family domain protein [K11892]
- clpV (BW21_4148): type VI secretion ATPase, ClpV1 family [K11907]
- clpV (BW21_4450): type VI secretion ATPase, ClpV1 family [K11907]
- clpV (BW21_5031): type VI secretion ATPase, ClpV1 family [K11907]
- clpV (BW21_548): type VI secretion ATPase, ClpV1 family [K11907]
- clpV (BW21_5982): type VI secretion ATPase, ClpV1 family [K11907]
